One subsystem of ZS_bin_11_pep (JianfengLiu1/Biohydrogen_GEMs_iMeta), a genome-scale metabolic model of an organism or community that the file does not name: 43 reactions and 29 genes.
The model file names no subsystems; reactions are grouped by the subsystem or pathway that their identifiers have in BiGG, VMH, KEGG or MetaCyc, so a group may be only a fragment of its pathway.

1. Acetyl-CoA:acetoacetyl-CoA transferase, EC 2.8.3.8, 2.8.3.9
   Acetoacetate + Acetyl-CoA => Acetoacetyl-CoA + Acetate  (cytosol)
   Genes: ZS_bin_11_GM000872 or (ZS_bin_11_GM000872 and ZS_bin_11_GM000873)

2. N-acetylglucosamine-6-phosphate deacetylase, EC 3.5.1.25
   N-Acetyl-D-glucosamine 6-phosphate + H2O => Acetate + D-Glucosamine 6-phosphate  (cytosol)
   Genes: ZS_bin_11_GM000197

3. Glucosamine-6-phosphate deaminase, EC 3.5.99.6
   D-Glucosamine 6-phosphate + H2O => D-Fructose 6-phosphate + Ammonium  (cytosol)
   Genes: ZS_bin_11_GM000196

4. Alcohol dehydrogenase (methanol), EC 1.1.1.244
   Methanol + NAD+ <=> Formaldehyde + H+ + NADH  (cytosol)
   Genes: ZS_bin_11_GM000193

5. Alcohol dehydrogenase (glycerol), EC 1.1.1.21, 1.1.1.72
   D-Glyceraldehyde + H+ + NADH <=> Glycerol + NAD+  (cytosol)
   Genes: ZS_bin_11_GM000495

6. Glycerol kinase, EC 2.7.1.30
   ATP + Glycerol => ADP + Glycerol 3-phosphate + H+  (cytosol)
   Genes: ZS_bin_11_GM000899

7. Glycerol-3-phosphate dehydrogenase (NADP), EC 1.1.1.94
   Glycerol 3-phosphate + NADP+ <=> Dihydroxyacetone phosphate + H+ + NADPH  (cytosol)
   Genes: ZS_bin_11_GM001183

8. L-fuculose 1-phosphate aldolase, EC 4.1.2.17
   L-Fuculose 1-phosphate <=> Dihydroxyacetone phosphate + L-Lactaldehyde  (cytosol)
   Genes: ZS_bin_11_GM000486

9. Tagatose-bisphosphate aldolase, EC 4.1.2.40
   D-Tagatose 1,6-biphosphate <=> Dihydroxyacetone phosphate + Glyceraldehyde 3-phosphate  (cytosol)

10. Lactaldehyde dehydrogenase, EC 1.2.1.22
   H2O + L-Lactaldehyde + NAD+ => 2 H+ + L-Lactate + NADH  (cytosol)
   Genes: ZS_bin_11_GM000664

11. Aldehyde dehydrogenase (butanal, NAD)
   Butanal + H2O + NAD+ => Butyrate (n-C4:0) + 2 H+ + NADH  (cytosol)

12. Acetyl-CoA:butyrate-CoA transferase, EC 2.8.3.8
   Acetyl-CoA + Butyrate (n-C4:0) => Acetate + Butanoyl-CoA  (cytosol)
   Genes: ZS_bin_11_GM000872 or (ZS_bin_11_GM000872 and ZS_bin_11_GM000873)

13. Allantoate amidohydrolase, EC 3.5.3.9
   Allantoate + 2 H2O + 2 H+ => CO2 + 2 Ammonium + (-)-Ureidoglycolate  (cytosol)
   Genes: ZS_bin_11_GM000184

14. 3,5-cyclic-nucleotide phosphodiesterase
   Cyclic diguanosine monophosphate + H2O => 5-Phosphoguanylyl(3->5)guanosine + H+  (cytosol)
   Genes: ZS_bin_11_GM000827 or ZS_bin_11_GM001132 or ZS_bin_11_GM001146 or ZS_bin_11_GM001199

15. Deoxyribokinase, EC 2.7.1.15
   ATP + Deoxyribose => 2-Deoxy-D-ribose 5-phosphate + ADP + H+  (cytosol)

16. Deoxyribose-phosphate aldolase, EC 4.1.2.4
   2-Deoxy-D-ribose 5-phosphate => Acetaldehyde + Glyceraldehyde 3-phosphate  (cytosol)
   Genes: ZS_bin_11_GM001099

17. Aldehyde dehydrogenase (acetaldehyde, NAD), EC 1.2.1.3, 1.2.1.5
   Acetaldehyde + H2O + NAD+ => Acetate + 2 H+ + NADH  (cytosol)
   Genes: ZS_bin_11_GM000664

18. Phosphopentomutase 2 (deoxyribose), EC 5.4.2.7
   2-Deoxy-D-ribose 1-phosphate <=> 2-Deoxy-D-ribose 5-phosphate  (cytosol)
   Genes: ZS_bin_11_GM001293

19. Glycolate oxidase
   Glycolate + Menaquinone 8 => Glyoxylate + Menaquinol 8  (cytosol)

20. Glycolate oxidase
   2-Demethylmenaquinone 8 + Glycolate => 2-Demethylmenaquinol 8 + Glyoxylate  (cytosol)

21. Methylmalonyl-CoA decarboxylase, EC 4.1.1.41, 4.1.1.9
   H+ + (S)-Methylmalonyl-CoA => CO2 + Propanoyl-CoA  (cytosol)

22. Phosphate acetyltransferase, EC 2.3.1.222, 2.3.1.8
   Phosphate + Propanoyl-CoA => CoA + Propanoyl phosphate  (cytosol)
   Genes: ZS_bin_11_GM001100

23. Propionate kinase, EC 2.7.2.15
   ADP + Propanoyl phosphate <=> ATP + Propionate (n-C3:0)  (cytosol)
   Genes: ZS_bin_11_GM000581

24. Phosphofructokinase, EC 2.7.1.11, 2.7.1.144, 2.7.1.56
   ATP + D-Tagatose 6-phosphate => ADP + H+ + D-Tagatose 1,6-biphosphate  (cytosol)
   Genes: ZS_bin_11_GM001340

25. Phosphomannomutase, EC 5.4.2.8
   D-Mannose 1-phosphate <=> D-Mannose 6-phosphate  (cytosol)
   Genes: ZS_bin_11_GM000444

26. Phosphopentomutase, EC 5.4.2.2, 5.4.2.7
   Alpha-D-Ribose 1-phosphate <=> Alpha-D-Ribose 5-phosphate  (cytosol)
   Genes: ZS_bin_11_GM001293

27. Taurine dioxygenase, EC 1.14.11.17
   2-Oxoglutarate + O2 + Taurine => Aminoacetaldehyde + CO2 + H+ + Sulfite + Succinate  (cytosol)

28. UDPglucose 4-epimerase, EC 5.1.3.2
   UDPglucose <=> UDPgalactose  (cytosol)
   Genes: ZS_bin_11_GM000073

29. UDPglucose--hexose-1-phosphate uridylyltransferase, EC 2.7.7.12
   Alpha-D-Galactose 1-phosphate + UDPglucose <=> D-Glucose 1-phosphate + UDPgalactose  (cytosol)

30. Maltodextrin phosphorylase (maltopentaose), EC 2.4.1.1
   Maltopentaose + Phosphate <=> D-Glucose 1-phosphate + Maltotetraose  (cytosol)
   Genes: ZS_bin_11_GM000368

31. Maltodextrin phosphorylase (maltohexaose), EC 2.4.1.1
   Maltohexaose + Phosphate <=> D-Glucose 1-phosphate + Maltopentaose  (cytosol)
   Genes: ZS_bin_11_GM000368

32. Maltodextrin phosphorylase (maltoheptaose), EC 2.4.1.1
   Maltoheptaose + Phosphate <=> D-Glucose 1-phosphate + Maltohexaose  (cytosol)
   Genes: ZS_bin_11_GM000368

33. Phosphoglucomutase, EC 5.4.2.2, 5.4.2.5, 5.4.2.8
   D-Glucose 1-phosphate <=> D-Glucose 6-phosphate  (cytosol)
   Genes: ZS_bin_11_GM000737 or ZS_bin_11_GM001330

34. Alpha,alpha-trehalose-phosphate synthase (UDP-forming), EC 2.4.1.15
   D-Glucose 6-phosphate + UDPglucose => H+ + Alpha,alpha'-Trehalose 6-phosphate + UDP  (cytosol)
   Genes: ZS_bin_11_GM000298

35. Trehalose-phosphatase, EC 3.1.3.12
   H2O + Alpha,alpha'-Trehalose 6-phosphate => Phosphate + Trehalose  (cytosol)
   Genes: ZS_bin_11_GM000298

36. TREP
   Phosphate + Trehalose => D-Glucose 1-phosphate + D-Glucose  (cytosol)
   Genes: ZS_bin_11_GM000297

37. Amylomaltase (maltohexaose), EC 2.4.1.25
   Maltose + Maltohexaose => D-Glucose + Maltoheptaose  (cytosol)
   Genes: ZS_bin_11_GM000875

38. Amylomaltase (maltopentaose), EC 2.4.1.25
   Maltose + Maltopentaose => D-Glucose + Maltohexaose  (cytosol)
   Genes: ZS_bin_11_GM000875

39. Amylomaltase (maltotetraose), EC 2.4.1.25
   Maltose + Maltotetraose => D-Glucose + Maltopentaose  (cytosol)
   Genes: ZS_bin_11_GM000875

40. Maltodextrin glucosidase (maltotetraose)
   H2O + Maltotetraose => D-Glucose + Maltotriose  (cytosol)

41. Amylomaltase (maltotriose), EC 2.4.1.25
   Maltose + Maltotriose => D-Glucose + Maltotetraose  (cytosol)
   Genes: ZS_bin_11_GM000875

42. Phenylacetate-CoA ligase, EC 6.2.1.30
   ATP + CoA + Phenylacetic acid => AMP + Phenylacetyl-CoA + Diphosphate  (cytosol)
   Genes: ZS_bin_11_GM000679

43. Phenylacetyl-CoA thioesterase
   H2O + Phenylacetyl-CoA => CoA + H+ + Phenylacetic acid  (cytosol)

Genes: ZS_bin_11_GM000872, ZS_bin_11_GM000873, ZS_bin_11_GM000197, ZS_bin_11_GM000193, ZS_bin_11_GM000495, ZS_bin_11_GM000664, ZS_bin_11_GM000184, ZS_bin_11_GM000875, ZS_bin_11_GM000827, ZS_bin_11_GM001132, ZS_bin_11_GM001146, ZS_bin_11_GM001199, ZS_bin_11_GM001099, ZS_bin_11_GM000486, ZS_bin_11_GM001183, ZS_bin_11_GM000196, ZS_bin_11_GM000899, ZS_bin_11_GM000368, ZS_bin_11_GM000679, ZS_bin_11_GM001340, ZS_bin_11_GM000737, ZS_bin_11_GM001330, ZS_bin_11_GM000444, ZS_bin_11_GM000581, ZS_bin_11_GM001293, ZS_bin_11_GM001100, ZS_bin_11_GM000298, ZS_bin_11_GM000297, ZS_bin_11_GM000073

Subsystem: Alternate Carbon Metabolism